One subsystem of iGint (maureencarey/paradigm), a genome-scale metabolic model of an organism or community that the file does not name: 6 reactions and 2 genes.
The model file names no subsystems; reactions are grouped by the subsystem or pathway that their identifiers have in BiGG, VMH, KEGG or MetaCyc, so a group may be only a fragment of its pathway.

reaction | equation | compartment | EC | gene rule | PMID
D Fructose 1 phosphate D glyceraldehyde 3 phosphate lyase | D-Fructose 1-phosphate => Dihydroxyacetone phosphate + D-Glyceraldehyde | cytoplasm | 4.1.2.13 | - | -
D sorbitol reductase | D-Glucose + H+ + NADPH => NADP+ + D-Sorbitol | cytoplasm | 1.1.1.2, 1.1.1.21, 1.1.1.72, 1.1.1.19 | - | -
D-Glucitol:NADP+ 1-oxidoreductase | NADP+ + D-Sorbitol => Alpha-D-glucose + H+ + NADPH | cytoplasm | 1.1.1.2, 1.1.1.21 | - | -
Mannose 1 phosphate guanylyltransferase | GTP + H+ + D-Mannose 1-phosphate => GDP-D-mannose + Diphosphate | cytoplasm | 2.7.7.13 | GLP15_1503 | -
ATP:D-fructose-6-phosphate 2-phosphotransferase | ATP + Beta-D-Fructose 6-phosphate => ADP + D Fructose 2 6 bisphosphate + H+ | cytoplasm | 2.7.1.105 | GLP15_501 | -
6 phosphofructo 2 kinase | ATP + D-Fructose 6-phosphate => ADP + D Fructose 2 6 bisphosphate + H+ | cytoplasm | 2.7.1.105 | GLP15_501 | -

Subsystem: Fructose and mannose metabolism